menaquinol-12 biosynthesis in an organism or community that the file does not name
Subsystem of GCA_002222615.2 (dienerlab/2026_strain_course), a genome-scale metabolic model of an organism or community that the file does not name. It holds 3 reactions and 1 gene.

1. rxn04674 (rxn04674_c0), EC 2.1.1.163
   S-Adenosyl-L-methionine + Demethylphylloquinone => H+ + S-Adenosyl-homocysteine + Vitamin K1  (cytosol)
   Genes: CP022412_2_1446

2. S-adenosylmethione:2-demthylmenaquinole methyltransferase (menaquinone 8) (rxn08130_c0), EC 2.1.1.163
   S-Adenosyl-L-methionine + 2-Demethylmenaquinol 8 => H+ + S-Adenosyl-homocysteine + Menaquinol 8  (cytosol)
   Genes: CP022412_2_1446

3. RXN-9220 (rxn25456_c0), EC 2.1.1.163
   S-Adenosyl-L-methionine + 2-[(2E,6E,10E,14E,18E)-3,7,11,15,19,23-hexamethyltetracosa-2,6,10,14,18,22-hexaen-1-yl]naphthalene-1,4-diol => H+ + S-Adenosyl-homocysteine + Menaquinol6  (cytosol)
   Genes: CP022412_2_1446